One subsystem of Bacteroides (TobyL98/RP2_gutFBA), a genome-scale metabolic model of Phocaeicola vulgatus ATCC 8482: 15 reactions and 7 genes.

- S-Adenosyl-L-methionine + 2-Demethylmenaquinone 8 <=> H+ + S-Adenosyl-L-homocysteine + Menaquinone 8 in the cytosol. S-adenosylmethione:2-demthylmenaquinone methyltransferase (menaquinone 8), no gene assigned.
- S-Adenosyl-L-methionine + Demethylphylloquinone <=> H+ + S-Adenosyl-L-homocysteine + phylloquinone in the cytosol. 2-heptaprenyl-1,4-naphthoquinone methyltransferase (EC 2.1.1.163), encoded by 435590.12.peg.2707.
- chorismate => pyruvate + 4-hydroxybenzoate in the cytosol. Chorismate pyruvate lyase (EC 4.1.3.40), no gene assigned.
- chorismate <=> Isochorismate in the cytosol. isochorismate synthase (EC 5.4.4.2), encoded by 435590.12.peg.2580 or 435590.12.peg.2580.
- H+ + 2-Oxoglutarate + Isochorismate => CO2 + 2-Succinyl-5-enolpyruvyl-6-hydroxy-3-cyclohexene-1-carboxylate in the cytosol. 2-succinyl-5-enolpyruvyl-6-hydroxy-3-cyclohexene-1-carboxylic-acid synthase, encoded by 435590.12.peg.2579.
- 3 H2O + 2 ATP + NAD+ + 2-Octaprenyl-6-methoxyphenol => 3 H+ + 2 phosphate + NADH + 2 ADP + 2-Octaprenyl-6-methoxy-1,4-benzoquinol in the cytosol. 2-octaprenyl-6-methoxyphenol hydroxylase (anaerobic), no gene assigned.
- S-Adenosyl-L-methionine + 2-Octaprenyl-6-methoxy-1,4-benzoquinol => H+ + S-Adenosyl-L-homocysteine + 2-Octaprenyl-3-methyl-6-methoxy- 1,4-benzoquinol in the cytosol. 2-Octaprenyl-6-methoxy-benzoquinol methylase (EC 2.1.1.201), no gene assigned.
- 3 H2O + 2 ATP + NAD+ + 2-Octaprenyl-3-methyl-6-methoxy- 1,4-benzoquinol => 3 H+ + 2 phosphate + NADH + 2 ADP + 2-Octaprenyl-3-methyl-5-hydroxy-6-methoxy-1,4-benzoquinol in the cytosol. 2-Octaprenyl-3-methyl-6-methoxy-1,4-benzoquinol hydroxylase (anaerobic), no gene assigned.
- S-Adenosyl-L-methionine + 2-Octaprenyl-3-methyl-5-hydroxy-6-methoxy-1,4-benzoquinol => H+ + S-Adenosyl-L-homocysteine + Ubiquinol-8 in the cytosol. 3-Dimethylubiquinonol 3-methyltransferase (EC 2.1.1.64), no gene assigned.
- 3 H2O + 2 ATP + NAD+ + 2-Octaprenylphenol => 3 H+ + 2 phosphate + NADH + 2 ADP + 2-Octaprenyl-6-hydroxyphenol in the cytosol. 2-Octaprenylphenol hydroxylase (anaerobic), no gene assigned.
- 2-Succinyl-6-hydroxy-2,4-cyclohexadiene-1-carboxylate => H2O + o-Succinylbenzoate in the cytosol. O-succinylbenzoate-CoA synthase (EC 4.2.1.113), encoded by 435590.12.peg.2577.
- CoA + ATP + o-Succinylbenzoate => AMP + Diphosphate + O-Succinylbenzoyl-CoA in the cytosol. o-succinylbenzoate-CoA ligase (EC 6.2.1.26), encoded by 435590.12.peg.2576.
- O-Succinylbenzoyl-CoA => CoA + 1,4-Dihydroxy-2-naphthoate in the cytosol. naphthoate synthase (EC 4.1.3.36), encoded by 435590.12.peg.2578.
- 1,4-Dihydroxy-2-naphthoate + Phytyl diphosphate <=> H+ + CO2 + Diphosphate + Demethylphylloquinone in the cytosol. 1,4-dihydroxy-2-naphthoate octaprenyltransferase (EC 2.5.1.74), encoded by 435590.12.peg.1760.
- H+ + 1,4-Dihydroxy-2-naphthoate + all-trans-Octaprenyl diphosphate => CO2 + Diphosphate + 2-Demethylmenaquinol 8 in the cytosol. 1,4-dihydroxy-2-naphthoate octaprenyltransferase (EC 2.5.1.74), encoded by 435590.12.peg.1760.

Subsystem: Ubiquinone and other terpenoid-quinone biosynthesis